Cardiolipin Biosynthesis CL(18:1(9Z)/20:3(5Z,8Z,11Z)/20:3(8Z,11Z,14Z)/20:4(5Z,8Z,11Z,14Z)) (SMP0085003, PW086021)

Organism: Caenorhabditis elegans
Category: Metabolite Pathway / Metabolic

Description
Cardiolipin (CL) is an important component of the inner mitochondrial membrane where it constitutes about 20% of the total lipid composition. It is essential for the optimal function of numerous enzymes that are involved in mitochondrial energy metabolism (Wikipedia). Cardiolipin biosynthesis occurs mainly in the mitochondria, but there also exists an alternative synthesis route for CDP-diacylglycerol that takes place in the endoplasmic reticulum. This second route may supplement this pathway. All membrane-localized enzymes are coloured dark green in the image. First, dihydroxyacetone phosphate (or glycerone phosphate) from glycolysis is used by the cytosolic enzyme glycerol-3-phosphate dehydrogenase [NAD(+)] to synthesize sn-glycerol 3-phosphate. Second, the mitochondrial outer membrane enzyme glycerol-3-phosphate acyltransferase esterifies an acyl-group to the sn-1 position of sn-glycerol 3-phosphate to form 1-acyl-sn-glycerol 3-phosphate (lysophosphatidic acid or LPA). Third, the enzyme 1-acyl-sn-glycerol-3-phosphate acyltransferase converts LPA into phosphatidic acid (PA or 1,2-diacyl-sn-glycerol 3-phosphate) by esterifying an acyl-group to the sn-2 position of the glycerol backbone. PA is then transferred to the inner mitochondrial membrane to continue cardiolipin synthesis. Fourth, magnesium-dependent phosphatidate cytidylyltransferase catalyzes the conversion of PA into CDP-diacylglycerol. Fifth, CDP-diacylglycerol--glycerol-3-phosphate 3-phosphatidyltransferase synthesizes phosphatidylglycerophosphate (PGP). Sixth, phosphatidylglycerophosphatase and protein-tyrosine phosphatase dephosphorylates PGP to form phosphatidylglycerol (PG). Last, cardiolipin synthase catalyzes the synthesis of cardiolipin by transferring a phosphatidyl group from a second CDP-diacylglycerol to PG.

Proteins
Probable glycerol-3-phosphate dehydrogenase 2 (gpdh-2, P34517); Probable cardiolipin synthase (CMP-forming) (crls-1, O01916); Uncharacterized protein (F13D11.3, Q19388); CDP-diacylglycerol--glycerol-3-phosphate 3-phosphatidyltransferase (pgs-1, Q9BL79); Phosphatidate cytidylyltransferase (cdgs-1, P53439); Putative 1-acyl-sn-glycerol-3-phosphate acyltransferase acl-1 (acl-1, Q93841); Probable glycerol-3-phosphate acyltransferase, mitochondrial (acl-6, Q22949)

Metabolites
CDP-DG(18:1(9Z)/20:3(5Z,8Z,11Z)); CDP-DG(20:3(8Z,11Z,14Z)/20:4(5Z,8Z,11Z,14Z)); CL(18:1(9Z)/20:3(5Z,8Z,11Z)/20:3(8Z,11Z,14Z)/20:4(5Z,8Z,11Z,14Z)); Coenzyme A; Cytidine monophosphate; Cytidine triphosphate; Dihydroxyacetone phosphate; Glycerol 3-phosphate; Hydrogen Ion; LPA(18:1(9Z)/0:0); Meadoyl-CoA; NAD; NADH; Oleoyl-CoA; PA(18:1(9Z)/20:3(5Z,8Z,11Z)); PG(18:1(9Z)/20:3(5Z,8Z,11Z)); PGP(18:1(9Z)/20:3(5Z,8Z,11Z)); Phosphate; Pyrophosphate; Water

Steps
1. NADH + Dihydroxyacetone phosphate + Hydrogen Ion => NAD + Glycerol 3-phosphate; catalyst: Glycerol-3-phosphate dehydrogenase [NAD(+)], cytoplasmic (gpdh-2)
2. Oleoyl-CoA + Glycerol 3-phosphate => Coenzyme A + LPA(18:1(9Z)/0:0); catalyst: Probable glycerol-3-phosphate acyltransferase, mitochondrial (acl-6)
3. LPA(18:1(9Z)/0:0) + Meadoyl-CoA => Coenzyme A + PA(18:1(9Z)/20:3(5Z,8Z,11Z)); catalyst: Putative 1-acyl-sn-glycerol-3-phosphate acyltransferase acl-1 (acl-1)
4. Transport: PA(18:1(9Z)/20:3(5Z,8Z,11Z)) [Mitochondrial Outer Membrane] => PA(18:1(9Z)/20:3(5Z,8Z,11Z)) [Mitochondrial Inner Membrane]
5. PA(18:1(9Z)/20:3(5Z,8Z,11Z)) + Cytidine triphosphate => CDP-DG(18:1(9Z)/20:3(5Z,8Z,11Z)) + Pyrophosphate; catalyst: Phosphatidate cytidylyltransferase (cdgs-1); EC 2.7.7.41
6. CDP-DG(18:1(9Z)/20:3(5Z,8Z,11Z)) + Glycerol 3-phosphate => Cytidine monophosphate + PGP(18:1(9Z)/20:3(5Z,8Z,11Z)); catalyst: CDP-diacylglycerol--glycerol-3-phosphate 3-phosphatidyltransferase (pgs-1); EC 2.7.8.5
7. Water + PGP(18:1(9Z)/20:3(5Z,8Z,11Z)) => PG(18:1(9Z)/20:3(5Z,8Z,11Z)) + Phosphate; catalyst: Uncharacterized protein (F13D11.3)
8. CDP-DG(20:3(8Z,11Z,14Z)/20:4(5Z,8Z,11Z,14Z)) + PG(18:1(9Z)/20:3(5Z,8Z,11Z)) => Cytidine monophosphate + CL(18:1(9Z)/20:3(5Z,8Z,11Z)/20:3(8Z,11Z,14Z)/20:4(5Z,8Z,11Z,14Z)); catalyst: Probable cardiolipin synthase (CMP-forming) (crls-1)

Linked pathways
Glycolysis via Dihydroxyacetone phosphate

References
PMID 22409430, PMID 28978773, PMID 26121959, PMID 7906398, PMID 9851916, PMID 24449268